Pathway: Biosynthesis of amino acids - Treponema medium
KEGG pathway tmed01230
Organism: Treponema medium (Prokaryotes > Bacteria > Spirochaetota > Treponema)
The steps and any description are KEGG's general ones. This genome's genes are matched to them by orthology.
Class: Pathway map

This map presents a modular architecture of the biosynthesis pathways of twenty amino acids, which may be viewed as consisting of the core part and its extensions. The core part is the KEGG module for conversion of three-carbon compounds from glyceraldehyde-3P to pyruvate, together with the pathways around serine and glycine. This KEGG module is the most conserved one in the KEGG MODULE database and is found in almost all the completely sequenced genomes. The extensions are the pathways containing the reaction modules RM001, RM033, RM032, and RM002 for biosynthesis of branched-chain amino acids (left) and basic amino acids (bottom), and the pathways for biosynthesis of histidine and aromatic amino acids (top right). It is interesting to note that the so-called essential amino acids that cannot be synthesized in human and other organisms generally appear in these extensions. Furthermore, the bottom extension of basic amino acids appears to be most divergent containing multiple pathways for lysine biosynthesis and multiple gene sets for arginine biosynthesis.

## Shikimate pathway, phosphoenolpyruvate + erythrose-4P => chorismate (module M00022, complete in this genome)
1) Phosphoenolpyruvate + D-Erythrose 4-phosphate => 2-Dehydro-3-deoxy-D-arabino-heptonate 7-phosphate. Phosphoenolpyruvate + D-Erythrose 4-phosphate + H2O <=> 2-Dehydro-3-deoxy-D-arabino-heptonate 7-phosphate + Orthophosphate (R01826, EC 2.5.1.54). Catalysed by 3-deoxy-7-phosphoheptulonate synthase: DWB79_07035.
2) 2-Dehydro-3-deoxy-D-arabino-heptonate 7-phosphate => 3-Dehydroquinate. 2-Dehydro-3-deoxy-D-arabino-heptonate 7-phosphate <=> 3-Dehydroquinate + Orthophosphate (R03083, EC 4.2.3.4). Catalysed by 3-dehydroquinate synthase: DWB79_09800.
3) 3-Dehydroquinate => 3-Dehydroshikimate. 3-Dehydroquinate <=> 3-Dehydroshikimate + H2O (R03084, EC 4.2.1.10). Catalysed by 3-dehydroquinate dehydratase / shikimate dehydrogenase: DWB79_06735.
4) 3-Dehydroshikimate => Shikimate. Shikimate + NADP+ <=> 3-Dehydroshikimate + NADPH + H+ (R02413, EC 1.1.1.25). Catalysed by 3-dehydroquinate dehydratase / shikimate dehydrogenase: DWB79_06735.
5) Shikimate => Shikimate 3-phosphate. ATP + Shikimate <=> ADP + Shikimate 3-phosphate (R02412, EC 2.7.1.71). Catalysed by shikimate kinase: DWB79_01160.
6) Shikimate 3-phosphate => 5-O-(1-Carboxyvinyl)-3-phosphoshikimate. Phosphoenolpyruvate + Shikimate 3-phosphate <=> Orthophosphate + 5-O-(1-Carboxyvinyl)-3-phosphoshikimate (R03460, EC 2.5.1.19). Catalysed by 3-phosphoshikimate 1-carboxyvinyltransferase: aroA (DWB79_09060).
7) 5-O-(1-Carboxyvinyl)-3-phosphoshikimate => Chorismate. 5-O-(1-Carboxyvinyl)-3-phosphoshikimate <=> Chorismate + Orthophosphate (R01714, EC 4.2.3.5). Catalysed by chorismate synthase: DWB79_05995.

## Glycolysis, core module involving three-carbon compounds (module M00002, complete in this genome)
1) Glycerone phosphate <=> D-Glyceraldehyde 3-phosphate. D-Glyceraldehyde 3-phosphate <=> Glycerone phosphate (R01015, EC 5.3.1.1). Catalysed by triosephosphate isomerase (TIM): DWB79_09975.
2) D-Glyceraldehyde 3-phosphate <=> 3-Phospho-D-glyceroyl phosphate. D-Glyceraldehyde 3-phosphate + Orthophosphate + NAD+ <=> 3-Phospho-D-glyceroyl phosphate + NADH + H+ (R01061, EC 1.2.1.12). Catalysed by glyceraldehyde 3-phosphate dehydrogenase (phosphorylating): gap (DWB79_06020).
3) 3-Phospho-D-glyceroyl phosphate <=> 3-Phospho-D-glycerate. ATP + 3-Phospho-D-glycerate <=> ADP + 3-Phospho-D-glyceroyl phosphate (R01512, EC 2.7.2.3). Catalysed by phosphoglycerate kinase: pgk (DWB79_07460).
4) 3-Phospho-D-glycerate <=> 2-Phospho-D-glycerate. 2-Phospho-D-glycerate <=> 3-Phospho-D-glycerate (R01518, EC 5.4.2.11). Catalysed by 2,3-bisphosphoglycerate-dependent phosphoglycerate mutase: DWB79_09720.
5) 2-Phospho-D-glycerate <=> Phosphoenolpyruvate. 2-Phospho-D-glycerate <=> Phosphoenolpyruvate + H2O (R00658, EC 4.2.1.11). Catalysed by enolase 1/2/3: eno (DWB79_11205).
6) Phosphoenolpyruvate => Pyruvate. ATP + Pyruvate <=> ADP + Phosphoenolpyruvate (R00200, EC 2.7.1.40). Catalysed by pyruvate kinase: pyk (DWB79_01465).

## Pentose phosphate pathway, non-oxidative phase, fructose-6P => ribose-5P (module M00007, partly present)
1) D-Fructose 6-phosphate + D-Glyceraldehyde 3-phosphate <=> D-Erythrose 4-phosphate + D-Xylulose 5-phosphate (R01067, EC 2.2.1.1). Catalysed by transketolase: tkt (DWB79_09665).
2) D-Erythrose 4-phosphate + D-Fructose 6-phosphate <=> Sedoheptulose 7-phosphate + D-Glyceraldehyde 3-phosphate. Reaction R08575. No gene is listed for this step.
3) Sedoheptulose 7-phosphate + D-Glyceraldehyde 3-phosphate <=> D-Ribose 5-phosphate + D-Xylulose 5-phosphate (R01641, EC 2.2.1.1). Catalysed by transketolase: tkt.
4) D-Xylulose 5-phosphate <=> D-Ribulose 5-phosphate. D-Ribulose 5-phosphate <=> D-Xylulose 5-phosphate (R01529, EC 5.1.3.1). Catalysed by ribulose-phosphate 3-epimerase: rpe (DWB79_07585).
5) D-Ribulose 5-phosphate <=> D-Ribose 5-phosphate. D-Ribose 5-phosphate <=> D-Ribulose 5-phosphate (R01056, EC 5.3.1.6). Catalysed by ribose 5-phosphate isomerase A: rpiA (DWB79_06730).

## Further reactions
N-Succinyl-LL-2,6-diaminoheptanedioate => LL-2,6-Diaminoheptanedioate. N-Succinyl-LL-2,6-diaminoheptanedioate + H2O <=> Succinate + LL-2,6-Diaminoheptanedioate (R02734, EC 3.5.1.18). Catalysed by succinyl-diaminopimelate desuccinylase: DWB79_02850, DWB79_10515.
L-Cystathionine => L-Homocysteine. L-Cystathionine + H2O <=> L-Homocysteine + Ammonia + Pyruvate (R01286, EC 4.4.1.13). Catalysed by cysteine-S-conjugate beta-lyase: DWB79_05155.
L-Methionine => S-Adenosyl-L-methionine. Orthophosphate + Diphosphate + S-Adenosyl-L-methionine <=> ATP + L-Methionine + H2O (R00177, EC 2.5.1.6). Catalysed by S-adenosylmethionine synthetase: metK (DWB79_02480).
S-Adenosyl-L-homocysteine => S-Ribosyl-L-homocysteine. S-Adenosyl-L-homocysteine + H2O <=> S-Ribosyl-L-homocysteine + Adenine (R00194, EC 3.2.2.9). Catalysed by adenosylhomocysteine nucleosidase: DWB79_06725.
Carbamoyl phosphate + L-Ornithine => L-Citrulline. Carbamoyl phosphate + L-Ornithine <=> Orthophosphate + L-Citrulline (R01398, EC 2.1.3.3). Catalysed by ornithine carbamoyltransferase: argF (DWB79_05835).
O-Phospho-L-homoserine => L-Threonine. O-Phospho-L-homoserine + H2O <=> L-Threonine + Orthophosphate (R01466, EC 4.2.3.1). Catalysed by threonine synthase: DWB79_04155, DWB79_09050.
D-Fructose 6-phosphate <=> D-Fructose 1,6-bisphosphate. ATP + D-Fructose 6-phosphate <=> ADP + D-Fructose 1,6-bisphosphate (R00756, EC 2.7.1.11). Catalysed by 6-phosphofructokinase 1: DWB79_04225; ATP-dependent phosphofructokinase / diphosphate-dependent phosphofructokinase: DWB79_00685.
D-Fructose 1,6-bisphosphate <=> D-Glyceraldehyde 3-phosphate. D-Fructose 1,6-bisphosphate <=> Glycerone phosphate + D-Glyceraldehyde 3-phosphate (R01068, EC 4.1.2.13). Catalysed by fructose-bisphosphate aldolase, class I: DWB79_12045.
Chorismate <=> Prephenate (R01715, EC 5.4.99.5). Catalysed by chorismate mutase: DWB79_00810.
D-Ribose 5-phosphate => 5-Phospho-alpha-D-ribose 1-diphosphate. ATP + D-Ribose 5-phosphate <=> AMP + 5-Phospho-alpha-D-ribose 1-diphosphate (R01049, EC 2.7.6.1). Catalysed by ribose-phosphate pyrophosphokinase: prs (DWB79_04495).
L-Histidinol phosphate => L-Histidinol. L-Histidinol phosphate + H2O <=> L-Histidinol + Orthophosphate (R03013, EC 3.1.3.15). Catalysed by histidinol-phosphatase (PHP family): DWB79_06280.
L-Aspartate => L-Asparagine. ATP + L-Aspartate + Ammonia <=> AMP + Diphosphate + L-Asparagine (R00483, EC 6.3.1.1). Catalysed by aspartate--ammonia ligase: DWB79_06880.
L-Glutamine => L-Glutamate. 2 L-Glutamate + NADP+ <=> L-Glutamine + 2-Oxoglutarate + NADPH + H+ (R00114, EC 1.4.1.13). Catalysed by glutamate synthase (NADPH) small chain: gltA (DWB79_04610).
L-Threonine <=> Glycine. L-Threonine <=> Glycine + Acetaldehyde (R00751, EC 4.1.2.48). Catalysed by threonine aldolase: DWB79_07445, DWB79_09845.
L-Serine => Pyruvate. L-Serine <=> Pyruvate + Ammonia (R00220, EC 4.3.1.17). Catalysed by L-serine dehydratase: sdaAB (DWB79_09985), sdaAA (DWB79_09990).

## Modules complete in this genome
Shikimate pathway, phosphoenolpyruvate + erythrose-4P => chorismate (M00022)
Glycolysis, core module involving three-carbon compounds (M00002)
PRPP biosynthesis, ribose-5P => PRPP (M00005)
